1382925.3 (emmamglass/PATHGENN): Phenylalanine metabolism
Organism: Helicobacter pylori oki673
6 reactions and 6 genes.
The model file names no subsystems; reactions are grouped by the subsystem or pathway that their identifiers have in BiGG, VMH, KEGG or MetaCyc, so a group may be only a fragment of its pathway.
Gene identifiers with a prefix, such as hpyg:HPOKI673_03410, appear to be sequence matches in KEGG and can belong to other species.

1. Phenylalanine Transaminase, EC 2.6.1.1, 2.6.1.5, 2.6.1.57
   Phenylpyruvate + L-Glutamate <-> L-Phenylalanine + 2-Oxoglutarate  (cytosol)
   Genes: hpyg:HPOKI673_03410

2. 2-phenylacetamide amidohydrolase, EC 3.5.1.4
   2-Phenylacetamide + H2O + H+ <-> NH3 + PACT  (cytosol)
   Genes: hpj:jhp_0279

3. Phenylacetate-Coa Ligase, EC 6.2.1.30
   PACT + ATP + CoA -> Phenylacetyl-CoA + PPi + AMP + 2 H+  (cytosol)
   Genes: dalk:DSCA_28400 or dwd:DSCW_47150

4. 2-hydroxy-6-ketononotrienedioate hydrolase, EC 3.7.1.-, 3.7.1.14
   2-Hydroxy-6-ketononatrienedioate + H2O -> H+ + Fumarate + Oxopent-4-enoate  (cytosol)
   Genes: crx:CRECT_1183

5. 2-oxopent-4-enoate hydratase, EC 4.2.1.80
   Oxopent-4-enoate + H2O <-> 4-Hydroxy-2-oxovalerate  (cytosol)
   Genes: ebw:BWG_0239

6. 2-Hydroxy-6-Oxonona-2,4-Diene-1,9-Dioate Succinylhydrolase, EC 3.7.1.-, 3.7.1.14
   2-Hydroxy-6-oxonona-2,4-diene-1,9-dioate + H2O -> Succinate + H+ + Oxopent-4-enoate  (cytosol)
   Genes: crx:CRECT_1183